One subsystem of blankName (saracardoso/Metabolic_Models), a genome-scale metabolic model of Homo sapiens: 3 reactions and 2 genes.

1. MAR08613
   2 aquacob(III)alamin + NADH => 2 cob(II)alamin + H+ + 2 H2O + NAD+  (cytosol)

2. MAR08615, EC 2.5.1.17
   cob(II)alamin + NADH <=> cob(I)alamin + H+ + NAD+  (mitochondria)
   Genes: MMAB or MMAA

3. MAR08616, EC 2.5.1.17
   ATP + cob(I)alamin + H+ <=> cobamide-coenzyme + triphosphate  (mitochondria)
   Genes: MMAB or MMAA

Genes: MMAB, MMAA

Subsystem: Vitamin B12 metabolism